Organism: Bos taurus
Category: Metabolic

## Description
A triglyceride (TG, triacylglycerol, TAG, or triacylglyceride) is an ester derived from glycerol and three fatty acids. Triglycerides are the main constituents of body fat in humans and other animals, as well as vegetable fat. They are also present in the blood to enable the bidirectional transference of adipose fat and blood glucose from the liver, and are a major component of human skin oils (Wikipedia). De novo biosynthesis of triglycerides is also known as the phosphatidic acid pathway, and it is mainly associated with the liver and adipose tissue. All membrane-localized enzymes are coloured dark green in the image. First, dihydroxyacetone phosphate (or glycerone phosphate) from glycolysis is used by the cytosolic enzyme glycerol-3-phosphate dehydrogenase [NAD(+)] to synthesize sn-glycerol 3-phosphate. Second, the mitochondrial outer membrane enzyme glycerol-3-phosphate acyltransferase esterifies an acyl-group to the sn-1 position of sn-glycerol 3-phosphate to form 1-acyl-sn-glycerol 3-phosphate (lysophosphatidic acid or LPA). The next three steps are localized to the endoplasmic reticulum membrane. The enzyme 1-acyl-sn-glycerol-3-phosphate acyltransferase converts LPA into phosphatidic acid (1,2-diacyl-sn-glycerol 3-phosphate) by esterifying an acyl-group to the sn-2 position of the glycerol backbone. Next, magnesium-dependent phosphatidate phosphatase catalyzes the conversion of phosphatidic acid into diacylglycerol. Last, the enzyme diacylglycerol O-acyltransferase synthesizes triacylglycerol from diacylglycerol and a fatty acyl-CoA.

## Proteins
Glycerol-3-phosphate dehydrogenase [NAD(+)], cytoplasmic (GPD1, Q5EA88); Dihydroxyacetone phosphate acyltransferase (GNPAT, A4IF87); Lipin 1 (LPIN1, E1BPE8); Diacylglycerol O-acyltransferase 1 (DGAT1, Q8MK44); 1-acyl-sn-glycerol-3-phosphate acyltransferase alpha (AGPAT1, Q95JH2)

## Metabolites
Coenzyme A; DG(18:1(11Z)/20:3(8Z,11Z,14Z)/0:0); Dihomo-gamma-Linolenoyl-CoA; Dihydroxyacetone phosphate; Docosadienoyl-CoA; Glycerol 3-phosphate; Hydrogen Ion; LPA(18:1(11Z)/0:0); NAD; NADH; PA(18:1(11Z)/20:3(8Z,11Z,14Z)); Phosphate; TG(18:1(11Z)/20:3(8Z,11Z,14Z)/22:2(13Z,16Z)); Water; cis-Vaccenoyl-CoA

## Steps
1. NADH + Dihydroxyacetone phosphate + Hydrogen Ion => NAD + Glycerol 3-phosphate; enzyme: Glycerol-3-phosphate dehydrogenase [NAD(+)], cytoplasmic (GPD1)
2. Glycerol 3-phosphate + cis-Vaccenoyl-CoA => Coenzyme A + LPA(18:1(11Z)/0:0); enzyme: Dihydroxyacetone phosphate acyltransferase (GNPAT)
3. Transport: LPA(18:1(11Z)/0:0) [Mitochondrial Outer Membrane] => LPA(18:1(11Z)/0:0) [Endoplasmic Reticulum Membrane]
4. Dihomo-gamma-Linolenoyl-CoA + LPA(18:1(11Z)/0:0) => Coenzyme A + PA(18:1(11Z)/20:3(8Z,11Z,14Z)); enzyme: 1-acyl-sn-glycerol-3-phosphate acyltransferase alpha (AGPAT1)
5. Water + PA(18:1(11Z)/20:3(8Z,11Z,14Z)) => DG(18:1(11Z)/20:3(8Z,11Z,14Z)/0:0) + Phosphate; enzyme: Lipin 1 (LPIN1)
6. DG(18:1(11Z)/20:3(8Z,11Z,14Z)/0:0) + Docosadienoyl-CoA => Coenzyme A + TG(18:1(11Z)/20:3(8Z,11Z,14Z)/22:2(13Z,16Z)); enzyme: Diacylglycerol O-acyltransferase 1 (DGAT1)

## Linked pathways
Glycolysis via Dihydroxyacetone phosphate

Pathway: De Novo Triacylglycerol Biosynthesis TG(18:1(11Z)/20:3(8Z,11Z,14Z)/22:2(13Z,16Z)) (SMP0075041, PW076057)